# Folate biosynthesis - Brachyspira hyodysenteriae JR80
KEGG pathway bhyj00790
Organism: Brachyspira hyodysenteriae JR80 (Prokaryotes > Bacteria > Spirochaetota > Brachyspira)
Derived from the reference map by orthology, which does not show that the pathway is active here.
Only part of this genome's gene assignments is listed here.
Class: Metabolism > Metabolism of cofactors and vitamins

[Reactions]
  GTP => 2,5-Diamino-6-(5-phospho-D-ribosylamino)pyrimidin-4(3H)-one. GTP + 4 H2O <=> Formate + 2,5-Diamino-6-(5-phospho-D-ribosylamino)pyrimidin-4(3H)-one + 2 Orthophosphate (R00425, EC 3.5.4.25). Catalysed by 3,4-dihydroxy 2-butanone 4-phosphate synthase / GTP cyclohydrolase II: JR80WH_001848.
  (8S)-3',8-Cyclo-7,8-dihydroguanosine 5'-triphosphate => Precursor Z. (8S)-3',8-Cyclo-7,8-dihydroguanosine 5'-triphosphate + H2O <=> Precursor Z + Diphosphate (R11372, EC 4.6.1.17). Catalysed by cyclic pyranopterin monophosphate synthase: moaC (JR80WH_000306).
